# Carbon fixation pathways in prokaryotes - Variovorax sp. YR566
KEGG pathway vay00720
Organism: Variovorax sp. YR566 (Prokaryotes > Bacteria > Betaproteobacteria > Variovorax)
Derived from the reference map by orthology, which does not show that the pathway is active here.
Only part of this genome's gene assignments is listed here.
Class: Metabolism > Energy metabolism

Reactions
  Acetyl-CoA => Malonyl-CoA. ATP + Acetyl-CoA + HCO3- <=> ADP + Orthophosphate + Malonyl-CoA (R00742, EC 6.4.1.2). Catalysed by acetyl-CoA carboxylase, biotin carboxylase subunit: accC (ACTG4X_06715), accC (ACTG4X_28515); acetyl-CoA carboxylase carboxyl transferase subunit beta: accD (ACTG4X_09830).
  (R)-Methylmalonyl-CoA <=> Succinyl-CoA (R00833, EC 5.4.99.2). Catalysed by methylmalonyl-CoA mutase: scpA (ACTG4X_14605).
  Fumarate <=> (S)-Malate. (S)-Malate <=> Fumarate + H2O (R01082, EC 4.2.1.2). Catalysed by fumarate hydratase, class II: fumC (ACTG4X_19960).
  Pyruvate => Phosphoenolpyruvate. ATP + Pyruvate + H2O <=> AMP + Phosphoenolpyruvate + Orthophosphate (R00199, EC 2.7.9.2). Catalysed by pyruvate, water dikinase: ppsA (ACTG4X_22970).
  Succinate => Succinyl-CoA. ATP + Succinate + CoA <=> ADP + Orthophosphate + Succinyl-CoA (R00405, EC 6.2.1.5). Catalysed by succinyl-CoA synthetase alpha subunit: sucD (ACTG4X_00010); succinyl-CoA synthetase beta subunit: sucC (ACTG4X_00015).
